Cardiolipin Biosynthesis CL(14:0/20:4(8Z,11Z,14Z,17Z)/20:5(5Z,8Z,11Z,14Z,17Z)/20:5(5Z,8Z,11Z,14Z,17Z)) (SMP0083355, PW084373)

Organism: Caenorhabditis elegans
Category: Metabolic

Summary:
Cardiolipin (CL) is an important component of the inner mitochondrial membrane where it constitutes about 20% of the total lipid composition. It is essential for the optimal function of numerous enzymes that are involved in mitochondrial energy metabolism (Wikipedia). Cardiolipin biosynthesis occurs mainly in the mitochondria, but there also exists an alternative synthesis route for CDP-diacylglycerol that takes place in the endoplasmic reticulum. This second route may supplement this pathway. All membrane-localized enzymes are coloured dark green in the image. First, dihydroxyacetone phosphate (or glycerone phosphate) from glycolysis is used by the cytosolic enzyme glycerol-3-phosphate dehydrogenase [NAD(+)] to synthesize sn-glycerol 3-phosphate. Second, the mitochondrial outer membrane enzyme glycerol-3-phosphate acyltransferase esterifies an acyl-group to the sn-1 position of sn-glycerol 3-phosphate to form 1-acyl-sn-glycerol 3-phosphate (lysophosphatidic acid or LPA). Third, the enzyme 1-acyl-sn-glycerol-3-phosphate acyltransferase converts LPA into phosphatidic acid (PA or 1,2-diacyl-sn-glycerol 3-phosphate) by esterifying an acyl-group to the sn-2 position of the glycerol backbone. PA is then transferred to the inner mitochondrial membrane to continue cardiolipin synthesis. Fourth, magnesium-dependent phosphatidate cytidylyltransferase catalyzes the conversion of PA into CDP-diacylglycerol. Fifth, CDP-diacylglycerol--glycerol-3-phosphate 3-phosphatidyltransferase synthesizes phosphatidylglycerophosphate (PGP). Sixth, phosphatidylglycerophosphatase and protein-tyrosine phosphatase dephosphorylates PGP to form phosphatidylglycerol (PG). Last, cardiolipin synthase catalyzes the synthesis of cardiolipin by transferring a phosphatidyl group from a second CDP-diacylglycerol to PG.

Reactions and transport:
1. NADH + Dihydroxyacetone phosphate + Hydrogen Ion => NAD + Glycerol 3-phosphate; catalyst: Glycerol-3-phosphate dehydrogenase [NAD(+)], cytoplasmic (gpdh-2)
2. Tetradecanoyl-CoA + Glycerol 3-phosphate => Coenzyme A + LPA(14:0/0:0); catalyst: Probable glycerol-3-phosphate acyltransferase, mitochondrial (acl-6)
3. LPA(14:0/0:0) + Eicosatetraenoyl-CoA => Coenzyme A + PA(14:0/20:4(8Z,11Z,14Z,17Z)); catalyst: Putative 1-acyl-sn-glycerol-3-phosphate acyltransferase acl-1 (acl-1)
4. Transport: PA(14:0/20:4(8Z,11Z,14Z,17Z)) [Mitochondrial Outer Membrane] => PA(14:0/20:4(8Z,11Z,14Z,17Z)) [Mitochondrial Inner Membrane]
5. Cytidine triphosphate + PA(14:0/20:4(8Z,11Z,14Z,17Z)) => Pyrophosphate + CDP-DG(14:0/20:4(8Z,11Z,14Z,17Z)); catalyst: Phosphatidate cytidylyltransferase (cdgs-1); EC 2.7.7.41
6. Glycerol 3-phosphate + CDP-DG(14:0/20:4(8Z,11Z,14Z,17Z)) => Cytidine monophosphate + PGP(14:0/20:4(8Z,11Z,14Z,17Z)); catalyst: CDP-diacylglycerol--glycerol-3-phosphate 3-phosphatidyltransferase (pgs-1); EC 2.7.8.5
7. Water + PGP(14:0/20:4(8Z,11Z,14Z,17Z)) => PG(14:0/20:4(8Z,11Z,14Z,17Z)) + Phosphate; catalyst: Uncharacterized protein (F13D11.3)
8. PG(14:0/20:4(8Z,11Z,14Z,17Z)) + CDP-DG(20:5(5Z,8Z,11Z,14Z,17Z)/20:5(5Z,8Z,11Z,14Z,17Z)) => Cytidine monophosphate + CL(14:0/20:4(8Z,11Z,14Z,17Z)/20:5(5Z,8Z,11Z,14Z,17Z)/20:5(5Z,8Z,11Z,14Z,17Z)); catalyst: Probable cardiolipin synthase (CMP-forming) (crls-1)

Linked pathways:
Glycolysis via Dihydroxyacetone phosphate

Proteins:
Probable glycerol-3-phosphate dehydrogenase 2 (gpdh-2, P34517); Probable cardiolipin synthase (CMP-forming) (crls-1, O01916); Uncharacterized protein (F13D11.3, Q19388); CDP-diacylglycerol--glycerol-3-phosphate 3-phosphatidyltransferase (pgs-1, Q9BL79); Phosphatidate cytidylyltransferase (cdgs-1, P53439); Putative 1-acyl-sn-glycerol-3-phosphate acyltransferase acl-1 (acl-1, Q93841); Probable glycerol-3-phosphate acyltransferase, mitochondrial (acl-6, Q22949)

Metabolites:
CDP-DG(14:0/20:4(8Z,11Z,14Z,17Z)); CDP-DG(20:5(5Z,8Z,11Z,14Z,17Z)/20:5(5Z,8Z,11Z,14Z,17Z)); CL(14:0/20:4(8Z,11Z,14Z,17Z)/20:5(5Z,8Z,11Z,14Z,17Z)/20:5(5Z,8Z,11Z,14Z,17Z)); Coenzyme A; Cytidine monophosphate; Cytidine triphosphate; Dihydroxyacetone phosphate; Eicosatetraenoyl-CoA; Glycerol 3-phosphate; Hydrogen Ion; LPA(14:0/0:0); NAD; NADH; PA(14:0/20:4(8Z,11Z,14Z,17Z)); PG(14:0/20:4(8Z,11Z,14Z,17Z)); PGP(14:0/20:4(8Z,11Z,14Z,17Z)); Phosphate; Pyrophosphate; Tetradecanoyl-CoA; Water